One subsystem of SRR9275513.asm1 (Gibbons-Lab/2021_microbiome_course_data), a genome-scale metabolic model of an organism or community that the file does not name: 88 reactions and 13 genes.
The model file names no subsystems; reactions are grouped by the subsystem or pathway that their identifiers have in BiGG, VMH, KEGG or MetaCyc, so a group may be only a fragment of its pathway.

1. 2-acyl-glycerophospho-ethanolamine acyltransferase (n-C12:0)
   2-Acyl-sn-glycero-3-phosphoethanolamine (n-C12:0) + ATP + Dodecanoate (n-C12:0) -> AMP + Phosphatidylethanolamine (didodecanoyl, n-C12:0) + Diphosphate  (cytosol)
   Genes: k141_130_24
   MetaNetX MNXR94757

2. 2-acyl-glycerophospho-ethanolamine acyltransferase (n-C14:0)
   2-Acyl-sn-glycero-3-phosphoethanolamine (n-C14:0) + ATP + Tetradecanoate (n-C14:0) -> AMP + Phosphatidylethanolamine (ditetradecanoyl, n-C14:0) + Diphosphate  (cytosol)
   Genes: k141_130_24
   MetaNetX MNXR94758

3. 2-acyl-glycerophospho-ethanolamine acyltransferase (n-C16:0), EC 2.3.1.40
   2-Acyl-sn-glycero-3-phosphoethanolamine (n-C16:0) + ATP + Hexadecanoate (n-C16:0) -> AMP + Phosphatidylethanolamine (dihexadecanoyl, n-C16:0) + Diphosphate  (cytosol)
   Genes: k141_130_24
   MetaNetX MNXR94760

4. 2-acyl-glycerophospho-ethanolamine acyltransferase (n-C18:0), EC 2.3.1.40
   2-Acyl-sn-glycero-3-phosphoethanolamine (n-C18:0) + ATP + Octadecanoate (n-C18:0) -> AMP + Phosphatidylethanolamine (dioctadecanoyl, n-C18:0) + Diphosphate  (cytosol)
   Genes: k141_130_24
   MetaNetX MNXR94762

5. 2-acyl-glycerophospho-ethanolamine acyltransferase (n-C18:1)
   2-Acyl-sn-glycero-3-phosphoethanolamine (n-C18:1) + ATP + Octadecenoate (n-C18:1) -> AMP + Phosphatidylethanolamine (dioctadec-11-enoyl, n-C18:1) + Diphosphate  (cytosol)
   Genes: k141_130_24
   MetaNetX MNXR94763

6. 2-acyl-glycerophospho-glycerol acyltransferase (n-C12:0)
   2-Acyl-sn-glycero-3-phosphoglycerol (n-C12:0) + ATP + Dodecanoate (n-C12:0) -> AMP + Phosphatidylglycerol (didodecanoyl, n-C12:0) + Diphosphate  (cytosol)
   Genes: k141_130_24
   MetaNetX MNXR94771

7. 2-acyl-glycerophospho-glycerol acyltransferase (n-C14:0)
   2-Acyl-sn-glycero-3-phosphoglycerol (n-C14:0) + ATP + Tetradecanoate (n-C14:0) -> AMP + Phosphatidylglycerol (ditetradecanoyl, n-C14:0) + Diphosphate  (cytosol)
   Genes: k141_130_24
   MetaNetX MNXR94772

8. 2-acyl-glycerophospho-glycerol acyltransferase (n-C16:0)
   2-Acyl-sn-glycero-3-phosphoglycerol (n-C16:0) + ATP + Hexadecanoate (n-C16:0) -> AMP + Phosphatidylglycerol (dihexadecanoyl, n-C16:0) + Diphosphate  (cytosol)
   Genes: k141_130_24
   MetaNetX MNXR94774

9. Cardiolipin synthase (n-C16:0)
   2 Phosphatidylglycerol (dihexadecanoyl, n-C16:0) <-> Cardiolipin (tetrahexadecanoyl, n-C16:0) + Glycerol  (cytosol)
   MetaNetX MNXR96784

10. CLS
   CDP-1,2-dihexadecanoylglycerol + Phosphatidylglycerol (dihexadecanoyl, n-C16:0) <-> Cardiolipin (tetrahexadecanoyl, n-C16:0) + CMP + H+  (cytosol)

11. 2-acyl-glycerophospho-glycerol acyltransferase (n-C18:0)
   2-Acyl-sn-glycero-3-phosphoglycerol (n-C18:0) + ATP + Octadecanoate (n-C18:0) -> AMP + Phosphatidylglycerol (dioctadecanoyl, n-C18:0) + Diphosphate  (cytosol)
   Genes: k141_130_24
   MetaNetX MNXR94776

12. 2-acyl-glycerophospho-glycerol acyltransferase (n-C18:1)
   2-Acyl-sn-glycero-3-phosphoglycerol (n-C18:1) + ATP + Octadecenoate (n-C18:1) -> AMP + Phosphatidylglycerol (dioctadec-11-enoyl, n-C18:1) + Diphosphate  (cytosol)
   Genes: k141_130_24
   MetaNetX MNXR94777

13. Diacylglycerol kinase (n-C14:0)
   1,2-Diacyl-sn-glycerol (ditetradecanoyl, n-C14:0) + ATP -> ADP + H+ + 1,2-ditetradecanoyl-sn-glycerol 3-phosphate  (cytosol)
   MetaNetX MNXR97092

14. CDP-diacylglycerol synthetase (n-C14:0), EC 2.7.7.41
   CTP + H+ + 1,2-ditetradecanoyl-sn-glycerol 3-phosphate -> CDP-1,2-ditetradecanoylglycerol + Diphosphate  (cytosol)
   Genes: k141_51_206 or k141_67_102
   MetaNetX MNXR97155

15. Phosphatidylglycerol synthase (n-C14:0)
   CDP-1,2-ditetradecanoylglycerol + Glycerol 3-phosphate -> CMP + H+ + Phosphatidylglycerophosphate (ditetradecanoyl, n-C14:0)  (cytosol)
   Genes: k141_127_12 or k141_162_26 or k141_67_113
   MetaNetX MNXR102590

16. Diacylglycerol kinase (n-C14:1)
   1,2-Diacyl-sn-glycerol (ditetradec-7-enoyl, n-C14:1) + ATP -> ADP + H+ + 1,2-ditetradec-7-enoyl-sn-glycerol 3-phosphate  (cytosol)
   MetaNetX MNXR97093

17. CDP-diacylglycerol synthetase (n-C14:1), EC 2.7.7.41
   CTP + H+ + 1,2-ditetradec-7-enoyl-sn-glycerol 3-phosphate -> CDP-1,2-ditetradec-7-enoylglycerol + Diphosphate  (cytosol)
   Genes: k141_51_206 or k141_67_102
   MetaNetX MNXR97156

18. Phosphatidylglycerol synthase (n-C14:1)
   CDP-1,2-ditetradec-7-enoylglycerol + Glycerol 3-phosphate -> CMP + H+ + Phosphatidylglycerophosphate (ditetradec-7-enoyl, n-C14:1)  (cytosol)
   Genes: k141_162_26 or k141_67_113
   MetaNetX MNXR102591

19. Diacylglycerol kinase (n-C16:0), EC 2.7.1.107
   1,2-Diacyl-sn-glycerol (dihexadecanoyl, n-C16:0) + ATP -> ADP + H+ + 1,2-dihexadecanoyl-sn-glycerol 3-phosphate  (cytosol)
   Genes: k141_58_61
   MetaNetX MNXR97094

20. CDP-diacylglycerol synthetase (n-C16:0), EC 2.7.7.41
   CTP + H+ + 1,2-dihexadecanoyl-sn-glycerol 3-phosphate -> CDP-1,2-dihexadecanoylglycerol + Diphosphate  (cytosol)
   Genes: k141_51_206 or k141_67_102
   MetaNetX MNXR97157

21. CDP-Diacylglycerol pyrophostatase (n-C16:0), EC 3.6.1.26
   CDP-1,2-dihexadecanoylglycerol + H2O -> CMP + 2 H+ + 1,2-dihexadecanoyl-sn-glycerol 3-phosphate  (cytosol)
   MetaNetX MNXR96503

22. Phosphatidylglycerol synthase (n-C16:0), EC 2.7.8.5
   CDP-1,2-dihexadecanoylglycerol + Glycerol 3-phosphate -> CMP + H+ + Phosphatidylglycerophosphate (dihexadecanoyl, n-C16:0)  (cytosol)
   Genes: k141_127_12 or k141_162_26 or k141_67_113
   MetaNetX MNXR102592

23. Phosphatidylglycerol phosphate phosphatase (n-C16:0), EC 3.1.3.27
   H2O + Phosphatidylglycerophosphate (dihexadecanoyl, n-C16:0) -> Phosphatidylglycerol (dihexadecanoyl, n-C16:0) + Phosphate  (cytosol)
   Genes: k141_120_13
   MetaNetX MNXR102563

24. Diacylglycerol kinase (n-C16:1)
   1,2-Diacyl-sn-glycerol (dihexadec-9-enoyl, n-C16:1) + ATP -> ADP + H+ + 1,2-dihexadec-9-enoyl-sn-glycerol 3-phosphate  (cytosol)
   MetaNetX MNXR97097

25. CDP-diacylglycerol synthetase (n-C16:1), EC 2.7.7.41
   CTP + H+ + 1,2-dihexadec-9-enoyl-sn-glycerol 3-phosphate -> CDP-1,2-dihexadec-9-enoylglycerol + Diphosphate  (cytosol)
   Genes: k141_51_206 or k141_67_102
   MetaNetX MNXR97159

26. Phosphatidylglycerol synthase (n-C16:1), EC 2.7.8.5
   CDP-1,2-dihexadec-9-enoylglycerol + Glycerol 3-phosphate -> CMP + H+ + Phosphatidylglycerophosphate (dihexadec-9-enoyl, n-C16:1)  (cytosol)
   Genes: k141_127_12 or k141_162_26 or k141_67_113
   MetaNetX MNXR102594

27. Diacylglycerol kinase (n-C18:0)
   1,2-Diacyl-sn-glycerol (dioctadecanoyl, n-C18:0) + ATP -> ADP + H+ + 1,2-dioctadecanoyl-sn-glycerol 3-phosphate  (cytosol)
   MetaNetX MNXR97098

28. CDP-diacylglycerol synthetase (n-C18:0), EC 2.7.7.41
   CTP + H+ + 1,2-dioctadecanoyl-sn-glycerol 3-phosphate -> CDP-1,2-dioctadecanoylglycerol + Diphosphate  (cytosol)
   Genes: k141_51_206 or k141_67_102
   MetaNetX MNXR97160

29. Phosphatidylglycerol synthase (n-C18:0), EC 2.7.8.5
   CDP-1,2-dioctadecanoylglycerol + Glycerol 3-phosphate -> CMP + H+ + Phosphatidylglycerophosphate (dioctadecanoyl, n-C18:0)  (cytosol)
   Genes: k141_127_12 or k141_162_26 or k141_67_113
   MetaNetX MNXR102595

30. Diacylglycerol kinase (n-C18:1)
   1,2-Diacyl-sn-glycerol (dioctadec-11-enoyl, n-C18:1) + ATP -> ADP + H+ + 1,2-dioctadec-11-enoyl-sn-glycerol 3-phosphate  (cytosol)
   MetaNetX MNXR97100

31. CDP-diacylglycerol synthetase (n-C18:1), EC 2.7.7.41
   CTP + H+ + 1,2-dioctadec-11-enoyl-sn-glycerol 3-phosphate -> CDP-1,2-dioctadec-11-enoylglycerol + Diphosphate  (cytosol)
   Genes: k141_51_206 or k141_67_102
   MetaNetX MNXR97161

32. Phosphatidylglycerol synthase (n-C18:1), EC 2.7.8.5
   CDP-1,2-dioctadec-11-enoylglycerol + Glycerol 3-phosphate -> CMP + H+ + Phosphatidylglycerophosphate (dioctadec-11-enoyl, n-C18:1)  (cytosol)
   Genes: k141_127_12 or k141_162_26 or k141_67_113
   MetaNetX MNXR102596

33. Glycerol 3 phosphate dehydrogenase  NAD, EC 1.1.1.8, 1.1.1.94
   Dihydroxyacetone phosphate + H+ + NADH <-> Glycerol 3-phosphate + NAD+  (cytosol)
   Genes: k141_112_15 or k141_58_15
   Rhea 11092, 11093; KEGG R00842; MetaNetX MNXR99876

34. Glycerol-3-phosphate acyltransferase (C12:0), EC 2.3.1.15
   Dodecanoyl-ACP (n-C12:0ACP) + Glycerol 3-phosphate -> 1-dodecanoyl-sn-glycerol 3-phosphate + Acyl carrier protein  (cytosol)
   MetaNetX MNXR99854

35. 1-tetradecanoyl-sn-glycerol 3-phosphate O-acyltransferase (n-C12:0), EC 2.3.1.51
   1-dodecanoyl-sn-glycerol 3-phosphate + Dodecanoyl-ACP (n-C12:0ACP) -> Acyl carrier protein + 1,2-didodecanoyl-sn-glycerol 3-phosphate  (cytosol)
   Genes: k141_127_2
   MetaNetX MNXR95558

36. CDP-diacylglycerol synthetase (n-C12:0), EC 2.7.7.41
   CTP + H+ + 1,2-didodecanoyl-sn-glycerol 3-phosphate -> CDP-1,2-didodecanoylglycerol + Diphosphate  (cytosol)
   Genes: k141_51_206 or k141_67_102
   MetaNetX MNXR97154

37. Phosphatidylglycerol synthase (n-C12:0), EC 2.7.8.5
   CDP-1,2-didodecanoylglycerol + Glycerol 3-phosphate -> CMP + H+ + Phosphatidylglycerophosphate (didodecanoyl, n-C12:0)  (cytosol)
   Genes: k141_127_12 or k141_162_26 or k141_67_113
   MetaNetX MNXR102589

38. Glycerol-3-phosphate acyltransferase (C14:1), EC 2.3.1.15
   Glycerol 3-phosphate + Cis-tetradec-7-enoyl-[acyl-carrier protein] (n-C14:1) -> 1-tetradec-7-enoyl-sn-glycerol 3-phosphate + Acyl carrier protein  (cytosol)
   MetaNetX MNXR99856

39. 1-tetradec-7-enoyl-sn-glycerol 3-phosphate O-acyltransferase (n-C14:1), EC 2.3.1.51
   1-tetradec-7-enoyl-sn-glycerol 3-phosphate + Cis-tetradec-7-enoyl-[acyl-carrier protein] (n-C14:1) -> Acyl carrier protein + 1,2-ditetradec-7-enoyl-sn-glycerol 3-phosphate  (cytosol)
   Genes: k141_127_2
   MetaNetX MNXR95560

40. Glycerol-3-phosphate acyltransferase (C16:1), EC 2.3.1.15
   Glycerol 3-phosphate + Cis-hexadec-9-enoyl-[acyl-carrier protein] (n-C16:1) -> 1-hexadec-9-enoyl-sn-glycerol 3-phosphate + Acyl carrier protein  (cytosol)
   MetaNetX MNXR99859

41. 1-hexadec-7-enoyl-sn-glycerol 3-phosphate O-acyltransferase (n-C16:1), EC 2.3.1.51
   1-hexadec-9-enoyl-sn-glycerol 3-phosphate + Cis-hexadec-9-enoyl-[acyl-carrier protein] (n-C16:1) -> Acyl carrier protein + 1,2-dihexadec-9-enoyl-sn-glycerol 3-phosphate  (cytosol)
   Genes: k141_127_2
   MetaNetX MNXR95564

42. Glycerophosphodiester phosphodiesterase (Glycerophosphocholine), EC 3.1.4.2, 3.1.4.46
   Sn-Glycero-3-phosphocholine + H2O -> Choline + Glycerol 3-phosphate + H+  (cytosol)
   Genes: k141_80_46
   Rhea 16061, 16062; KEGG R01030; MetaNetX MNXR100410

43. Glycerophosphodiester phosphodiesterase (Glycerophosphoethanolamine), EC 3.1.4.2, 3.1.4.46
   Sn-Glycero-3-phosphoethanolamine + H2O -> Ethanolamine + Glycerol 3-phosphate + H+  (cytosol)
   Genes: k141_58_74 or k141_80_46
   Rhea 29319, 29320; KEGG R01470; MetaNetX MNXR100411

44. Glycerophosphodiester phosphodiesterase (Glycerophosphoinositol), EC 3.1.4.44
   Sn-Glycero-3-phospho-1-inositol + H2O -> Glycerol 3-phosphate + H+ + Myo-Inositol  (cytosol)
   Genes: k141_58_74
   Rhea 16501, 16502; KEGG R01193; MetaNetX MNXR100414

45. Lysophospholipase L2 (2-acylglycerophosphoglycerol, n-C14:1)
   2-Acyl-sn-glycero-3-phosphoglycerol (n-C14:1) + H2O -> Glycerophosphoglycerol + H+ + Tetradecenoate (n-C14:1)  (cytosol)
   MetaNetX MNXR101192

46. Glycerophosphodiester phosphodiesterase (Glycerophosphoglycerol), EC 3.1.4.46
   Glycerophosphoglycerol + H2O -> Glycerol 3-phosphate + Glycerol + H+  (cytosol)
   Genes: k141_58_74 or k141_80_46
   MetaNetX MNXR100413

47. 2-acyl-glycerophospho-ethanolamine acyltransferase (n-C14:1)
   2-Acyl-sn-glycero-3-phosphoethanolamine (n-C14:1) + ATP + Tetradecenoate (n-C14:1) -> AMP + Phosphatidylethanolamine (ditetradec-7-enoyl, n-C14:1) + Diphosphate  (cytosol)
   Genes: k141_130_24
   MetaNetX MNXR94759

48. 2-acyl-glycerophospho-glycerol acyltransferase (n-C14:1)
   2-Acyl-sn-glycero-3-phosphoglycerol (n-C14:1) + ATP + Tetradecenoate (n-C14:1) -> AMP + Phosphatidylglycerol (ditetradec-7-enoyl, n-C14:1) + Diphosphate  (cytosol)
   Genes: k141_130_24
   MetaNetX MNXR94773

49. Lysophospholipase L2 (2-acylglycerophosphoglycerol, n-C16:1)
   2-Acyl-sn-glycero-3-phosphoglycerol (n-C16:1) + H2O -> Glycerophosphoglycerol + H+ + Hexadecenoate (n-C16:1)  (cytosol)
   MetaNetX MNXR101194

50. 2-acyl-glycerophospho-ethanolamine acyltransferase (n-C16:1)
   2-Acyl-sn-glycero-3-phosphoethanolamine (n-C16:1) + ATP + Hexadecenoate (n-C16:1) -> AMP + Phosphatidylethanolamine (dihexadec-9enoyl, n-C16:1) + Diphosphate  (cytosol)
   Genes: k141_130_24
   MetaNetX MNXR94761

51. 2-acyl-glycerophospho-glycerol acyltransferase (n-C16:1)
   2-Acyl-sn-glycero-3-phosphoglycerol (n-C16:1) + ATP + Hexadecenoate (n-C16:1) -> AMP + Phosphatidylglycerol (dihexadec-9-enoyl, n-C16:1) + Diphosphate  (cytosol)
   Genes: k141_130_24
   MetaNetX MNXR94775

52. Phosphatidate phosphatase (periplasmic, n-C14:1)
   H2O + 1,2-ditetradec-7-enoyl-sn-glycerol 3-phosphate -> 1,2-Diacyl-sn-glycerol (ditetradec-7-enoyl, n-C14:1) + Phosphate  (periplasm)
   MetaNetX MNXR102349

53. Phosphatidate phosphatase (periplasmic, n-C16:0), EC 3.1.3.4
   H2O + 1,2-dihexadecanoyl-sn-glycerol 3-phosphate -> 1,2-Diacyl-sn-glycerol (dihexadecanoyl, n-C16:0) + Phosphate  (periplasm)
   MetaNetX MNXR102350

54. Phosphatidate phosphatase (periplasmic, n-C16:1)
   H2O + 1,2-dihexadec-9-enoyl-sn-glycerol 3-phosphate -> 1,2-Diacyl-sn-glycerol (dihexadec-9-enoyl, n-C16:1) + Phosphate  (periplasm)
   MetaNetX MNXR102353

55. Phosphatidylglycerol phosphate phosphatase (periplasm, n-C14:0), EC 3.1.3.27
   H2O + Phosphatidylglycerophosphate (didodecanoyl, n-C12:0) -> Phosphatidylglycerol (didodecanoyl, n-C12:0) + Phosphate  (periplasm)
   MetaNetX MNXR102560

56. Phospholipase A1 (phosphatidylglycerol, n-C12:0) (periplasm)
   H2O + Phosphatidylglycerol (didodecanoyl, n-C12:0) -> 2-Acyl-sn-glycero-3-phosphoglycerol (n-C12:0) + Dodecanoate (n-C12:0) + H+  (periplasm)
   MetaNetX MNXR102981

57. Phospholipase A2 (phosphatidylglycerol, n-C12:0) (periplasm)
   H2O + Phosphatidylglycerol (didodecanoyl, n-C12:0) -> 1-Acyl-sn-glycero-3-phosphoglycerol (n-C12:0) + Dodecanoate (n-C12:0) + H+  (periplasm)
   MetaNetX MNXR103003

58. Lysophospholipase L1 (2-acylglycerophosphoglycerol, n-C12:0) (periplasm)
   1-Acyl-sn-glycero-3-phosphoglycerol (n-C12:0) + H2O -> Dodecanoate (n-C12:0) + Glycerophosphoglycerol + H+  (periplasm)
   MetaNetX MNXR101155

59. Phosphatidylglycerol phosphate phosphatase (periplasm, n-C14:0)
   H2O + Phosphatidylglycerophosphate (ditetradecanoyl, n-C14:0) -> Phosphatidylglycerol (ditetradecanoyl, n-C14:0) + Phosphate  (periplasm)
   MetaNetX MNXR102561

60. Cardiolipin synthase (periplasmic, n-C14:0)
   2 Phosphatidylglycerol (ditetradecanoyl, n-C14:0) <-> Cardiolipin (tetratetradecanoyl, n-C14:0) + Glycerol  (periplasm)
   MetaNetX MNXR96782

61. Cardiolipin hydrolase (periplasm, n-C14:0)
   Cardiolipin (tetratetradecanoyl, n-C14:0) + H2O -> H+ + 1,2-ditetradecanoyl-sn-glycerol 3-phosphate + Phosphatidylglycerol (ditetradecanoyl, n-C14:0)  (periplasm)
   MetaNetX MNXR96775

62. Phosphatidate phosphatase (periplasmic, n-C14:0)
   H2O + 1,2-ditetradecanoyl-sn-glycerol 3-phosphate -> 1,2-Diacyl-sn-glycerol (ditetradecanoyl, n-C14:0) + Phosphate  (periplasm)
   MetaNetX MNXR102348

63. Phospholipase A1 (phosphatidylglycerol, n-C14:0) (periplasm)
   H2O + Phosphatidylglycerol (ditetradecanoyl, n-C14:0) -> 2-Acyl-sn-glycero-3-phosphoglycerol (n-C14:0) + H+ + Tetradecanoate (n-C14:0)  (periplasm)
   MetaNetX MNXR102982

64. Cardiolipin synthase (periplasmic, n-C18:0)
   2 Phosphatidylglycerol (dioctadecanoyl, n-C18:0) <-> Cardiolipin (tetraoctadecanoyl, n-C18:0) + Glycerol  (periplasm)
   MetaNetX MNXR96787

65. Cardiolipin hydrolase (periplasm, n-C18:0)
   Cardiolipin (tetraoctadecanoyl, n-C18:0) + H2O -> H+ + 1,2-dioctadecanoyl-sn-glycerol 3-phosphate + Phosphatidylglycerol (dioctadecanoyl, n-C18:0)  (periplasm)
   MetaNetX MNXR96779

66. Phosphatidate phosphatase (periplasmic, n-C18:0)
   H2O + 1,2-dioctadecanoyl-sn-glycerol 3-phosphate -> 1,2-Diacyl-sn-glycerol (dioctadecanoyl, n-C18:0) + Phosphate  (periplasm)
   MetaNetX MNXR102354

67. Phospholipase A1 (phosphatidylglycerol, n-C18:0) (periplasm)
   H2O + Phosphatidylglycerol (dioctadecanoyl, n-C18:0) -> 2-Acyl-sn-glycero-3-phosphoglycerol (n-C18:0) + H+ + Octadecanoate (n-C18:0)  (periplasm)
   MetaNetX MNXR102986

68. Cardiolipin synthase (periplasmic, n-C18:1)
   2 Phosphatidylglycerol (dioctadec-11-enoyl, n-C18:1) <-> Cardiolipin (tetraoctadec-11-enoyl, n-C18:1) + Glycerol  (periplasm)
   MetaNetX MNXR96788

69. Cardiolipin hydrolase (periplasm, n-C18:1)
   Cardiolipin (tetraoctadec-11-enoyl, n-C18:1) + H2O -> H+ + 1,2-dioctadec-11-enoyl-sn-glycerol 3-phosphate + Phosphatidylglycerol (dioctadec-11-enoyl, n-C18:1)  (periplasm)
   MetaNetX MNXR96780

70. Phosphatidate phosphatase (periplasmic, n-C18:1)
   H2O + 1,2-dioctadec-11-enoyl-sn-glycerol 3-phosphate -> 1,2-Diacyl-sn-glycerol (dioctadec-11-enoyl, n-C18:1) + Phosphate  (periplasm)
   MetaNetX MNXR102356

71. Phospholipase A1 (phosphatidylglycerol, n-C18:1) (periplasm)
   H2O + Phosphatidylglycerol (dioctadec-11-enoyl, n-C18:1) -> 2-Acyl-sn-glycero-3-phosphoglycerol (n-C18:1) + H+ + Octadecenoate (n-C18:1)  (periplasm)
   MetaNetX MNXR102987

72. Phosphatidylglycerol phosphate phosphatase (periplasm, n-C14:1)
   H2O + Phosphatidylglycerophosphate (ditetradec-7-enoyl, n-C14:1) -> Phosphatidylglycerol (ditetradec-7-enoyl, n-C14:1) + Phosphate  (periplasm)
   MetaNetX MNXR102562

73. Phospholipase A1 (phosphatidylglycerol, n-C14:1) (periplasm)
   H2O + Phosphatidylglycerol (ditetradec-7-enoyl, n-C14:1) -> 2-Acyl-sn-glycero-3-phosphoglycerol (n-C14:1) + H+ + Tetradecenoate (n-C14:1)  (periplasm)
   MetaNetX MNXR102983

74. Phosphatidylglycerol phosphate phosphatase (periplasm, n-C16:0), EC 3.1.3.27
   H2O + Phosphatidylglycerophosphate (dihexadecanoyl, n-C16:0) -> Phosphatidylglycerol (dihexadecanoyl, n-C16:0) + Phosphate  (periplasm)
   MetaNetX MNXR102563

75. Phospholipase A1 (phosphatidylglycerol, n-C16:0) (periplasm)
   H2O + Phosphatidylglycerol (dihexadecanoyl, n-C16:0) -> 2-Acyl-sn-glycero-3-phosphoglycerol (n-C16:0) + H+ + Hexadecanoate (n-C16:0)  (periplasm)
   MetaNetX MNXR102984

76. Phosphatidylglycerol phosphate phosphatase (periplasm, n-C16:1), EC 3.1.3.27
   H2O + Phosphatidylglycerophosphate (dihexadec-9-enoyl, n-C16:1) -> Phosphatidylglycerol (dihexadec-9-enoyl, n-C16:1) + Phosphate  (periplasm)
   MetaNetX MNXR102565

77. Phospholipase A1 (phosphatidylglycerol, n-C16:1) (periplasm)
   H2O + Phosphatidylglycerol (dihexadec-9-enoyl, n-C16:1) -> 2-Acyl-sn-glycero-3-phosphoglycerol (n-C16:1) + H+ + Hexadecenoate (n-C16:1)  (periplasm)
   MetaNetX MNXR102985

78. Phosphatidylglycerol phosphate phosphatase (periplasm, n-C18:0), EC 3.1.3.27
   H2O + Phosphatidylglycerophosphate (dioctadecanoyl, n-C18:0) -> Phosphatidylglycerol (dioctadecanoyl, n-C18:0) + Phosphate  (periplasm)
   MetaNetX MNXR102566

79. Phosphatidylglycerol phosphate phosphatase (periplasm, n-C18:1), EC 3.1.3.27
   H2O + Phosphatidylglycerophosphate (dioctadec-11-enoyl, n-C18:1) -> Phosphatidylglycerol (dioctadec-11-enoyl, n-C18:1) + Phosphate  (periplasm)
   MetaNetX MNXR102567

80. Phospholipase A1 (phosphatidylethanolamine, n-C12:0) (periplasm)
   H2O + Phosphatidylethanolamine (didodecanoyl, n-C12:0) -> 2-Acyl-sn-glycero-3-phosphoethanolamine (n-C12:0) + Dodecanoate (n-C12:0) + H+  (periplasm)
   MetaNetX MNXR102974

81. Phospholipase A1 (phosphatidylethanolamine, n-C14:0) (periplasm)
   H2O + Phosphatidylethanolamine (ditetradecanoyl, n-C14:0) -> 2-Acyl-sn-glycero-3-phosphoethanolamine (n-C14:0) + H+ + Tetradecanoate (n-C14:0)  (periplasm)
   MetaNetX MNXR102975

82. Phospholipase A1 (phosphatidylethanolamine, n-C14:1) (periplasm)
   H2O + Phosphatidylethanolamine (ditetradec-7-enoyl, n-C14:1) -> 2-Acyl-sn-glycero-3-phosphoethanolamine (n-C14:1) + H+ + Tetradecenoate (n-C14:1)  (periplasm)
   MetaNetX MNXR102976

83. Phospholipase A1 (phosphatidylethanolamine, n-C16:0) (periplasm), EC 3.1.1.32
   H2O + Phosphatidylethanolamine (dihexadecanoyl, n-C16:0) -> 2-Acyl-sn-glycero-3-phosphoethanolamine (n-C16:0) + H+ + Hexadecanoate (n-C16:0)  (periplasm)
   MetaNetX MNXR102977

84. Phospholipase A1 (phosphatidylethanolamine, n-C16:1) (periplasm)
   H2O + Phosphatidylethanolamine (dihexadec-9enoyl, n-C16:1) -> 2-Acyl-sn-glycero-3-phosphoethanolamine (n-C16:1) + H+ + Hexadecenoate (n-C16:1)  (periplasm)
   MetaNetX MNXR102978

85. Phospholipase A1 (phosphatidylethanolamine, n-C18:0) (periplasm), EC 3.1.1.32
   H2O + Phosphatidylethanolamine (dioctadecanoyl, n-C18:0) -> 2-Acyl-sn-glycero-3-phosphoethanolamine (n-C18:0) + H+ + Octadecanoate (n-C18:0)  (periplasm)
   MetaNetX MNXR102979

86. Phospholipase A1 (phosphatidylethanolamine, n-C18:1) (periplasm)
   H2O + Phosphatidylethanolamine (dioctadec-11-enoyl, n-C18:1) -> 2-Acyl-sn-glycero-3-phosphoethanolamine (n-C18:1) + H+ + Octadecenoate (n-C18:1)  (periplasm)
   MetaNetX MNXR102980

87. Phospholipase A2 (phosphatidate, n-C12:0) (periplasm), EC 3.1.1.4
   H2O + 1,2-didodecanoyl-sn-glycerol 3-phosphate -> 1-dodecanoyl-sn-glycerol 3-phosphate + Dodecanoate (n-C12:0) + H+  (periplasm)
   MetaNetX MNXR102989

88. Lysophospholipase L1 (2-acylglycerophosphotidate, n-C12:0) (periplasm), EC 3.1.1.5
   1-dodecanoyl-sn-glycerol 3-phosphate + H2O -> Dodecanoate (n-C12:0) + Glycerol 3-phosphate + H+  (periplasm)
   MetaNetX MNXR101141

Subsystem: Glycerophospholipid metabolism